Cobalamin transport and metabolism - Burkholderia pseudomallei MSHR511
KEGG pathway bpsm04980
Organism: Burkholderia pseudomallei MSHR511 (Prokaryotes > Bacteria > Betaproteobacteria > Burkholderia)
Derived from the reference map by orthology, which does not show that the pathway is active here.
Class: Organismal Systems > Digestive system

Interactions and regulation (reference wiring, genes placed by orthology)
- BBQ_469 [MMAB] activates Cob(II)alamin by binding.

Genes
- BBQ_469: ATP:cob(I)alamin adenosyltransferase, putative [K00798; EC 2.5.1.17]
- BBQ_3023: homocysteine S-methyltransferase family protein [K00548; EC 2.1.1.13]
- metH (BBQ_3024): methionine synthase [K00548; EC 2.1.1.13]
